One subsystem of Lactobacillus plantarum strain dm (Tjmoutinho/Lactobacillus), a genome-scale metabolic model of Lactiplantibacillus plantarum: 8 reactions and 9 genes.
The model file names no subsystems; reactions are grouped by the subsystem or pathway that their identifiers have in BiGG, VMH, KEGG or MetaCyc, so a group may be only a fragment of its pathway.

1. Nicotinamide amidohydrolase, EC 3.5.1.19, 3.5.1.4
   H2O + Nicotinamide => NH3 + Niacin  (cytosol)
   Genes: 1590_._552_._peg_._3192

2. Nicotinate D-ribonucleotide:diphosphate phosphoribosyltransferase, EC 2.4.2.11
   PPi + Nicotinate ribonucleotide <=> PRPP + Niacin  (cytosol)
   Genes: 1590_._552_._peg_._1742 or 1590_._552_._peg_._3057

3. Nicotinate-nucleotide:pyrophosphate phosphoribosyltransferase (carboxylating), EC 2.4.2.19
   H+ + PRPP + Quinolinate => CO2 + PPi + Nicotinate ribonucleotide  (cytosol)
   Genes: 1590_._552_._peg_._1220

4. ATP:nicotinamide-nucleotide adenylyltransferase, EC 2.7.7.1, 2.7.7.18
   ATP + Nicotinate ribonucleotide <=> PPi + Deamido-NAD  (cytosol)
   Genes: 1590_._552_._peg_._378 or 1590_._552_._peg_._378

5. deamido-NAD+:ammonia ligase (AMP-forming), EC 6.3.1.5, 6.3.5.1
   ATP + NH3 + Deamido-NAD => NAD + PPi + AMP + 2 H+  (cytosol)
   Genes: 1590_._552_._peg_._1741

6. ATP:N-ribosylnicotinamide 5'-phosphotransferase, EC 2.7.1.22
   ATP + N-Ribosylnicotinamide <=> ADP + H+ + Nicotinamide ribonucleotide  (cytosol)
   Genes: 1590_._552_._peg_._1530 or 1590_._552_._peg_._805

7. ATP:nicotinamide-nucleotide adenylyltransferase, EC 2.7.7.1, 2.7.7.18
   ATP + Nicotinamide ribonucleotide <=> NAD + PPi  (cytosol)
   Genes: 1590_._552_._peg_._378

8. ATP:NAD+ 2'-phosphotransferase, EC 2.7.1.23
   ATP + NAD <=> NADP + ADP + H+  (cytosol)
   Genes: 1590_._552_._peg_._982

Genes: 1590_._552_._peg_._1220, 1590_._552_._peg_._3192, 1590_._552_._peg_._378, 1590_._552_._peg_._1742, 1590_._552_._peg_._3057, 1590_._552_._peg_._1530, 1590_._552_._peg_._805, 1590_._552_._peg_._982, 1590_._552_._peg_._1741

Subsystem: Nicotinate and nicotinamide metabolism